# Valine, leucine and isoleucine biosynthesis - Alteromonas mediterranea U4
KEGG pathway amal00290
Organism: Alteromonas mediterranea U4 (Prokaryotes > Bacteria > other Gammaproteobacteria > Alteromonas)
Projected from a reference pathway through KEGG orthologs, so not all of it need apply to this organism.
Class: Metabolism > Amino acid metabolism

[Valine/isoleucine biosynthesis, pyruvate => valine / 2-oxobutanoate => isoleucine (module M00019, complete in this genome)]
(1) Pyruvate => (S)-2-Acetolactate. (S)-2-Acetolactate + CO2 <=> 2 Pyruvate (R00226, EC 2.2.1.6). Catalysed by acetolactate synthase I/II/III large subunit: I607_02490, I607_17695; acetolactate synthase I/III small subunit: I607_02495.
(2) (S)-2-Acetolactate <=> 3-Hydroxy-3-methyl-2-oxobutanoic acid (R05071, EC 1.1.1.86). Catalysed by ketol-acid reductoisomerase: I607_18825.
(3) 3-Hydroxy-3-methyl-2-oxobutanoic acid <=> (R)-2,3-Dihydroxy-3-methylbutanoate. (R)-2,3-Dihydroxy-3-methylbutanoate + NADP+ <=> 3-Hydroxy-3-methyl-2-oxobutanoic acid + NADPH + H+ (R04440, EC 1.1.1.86). Catalysed by ketol-acid reductoisomerase: I607_18825.
  Alternative to steps 2-3: (S)-2-Acetolactate => (R)-2,3-Dihydroxy-3-methylbutanoate. (R)-2,3-Dihydroxy-3-methylbutanoate + NADP+ <=> (S)-2-Acetolactate + NADPH + H+ (R04439, EC 1.1.1.86). Catalysed by ketol-acid reductoisomerase: I607_18825.
(4) (R)-2,3-Dihydroxy-3-methylbutanoate => 3-Methyl-2-oxobutanoic acid. (R)-2,3-Dihydroxy-3-methylbutanoate <=> 3-Methyl-2-oxobutanoic acid + H2O (R04441, EC 4.2.1.9). Catalysed by dihydroxy-acid dehydratase: I607_18800.
(5) 3-Methyl-2-oxobutanoic acid => L-Valine. L-Valine + 2-Oxoglutarate <=> 3-Methyl-2-oxobutanoic acid + L-Glutamate (R01214, EC 2.6.1.42). Catalysed by branched-chain amino acid aminotransferase: I607_01945.
(6) New starting compound: 2-Oxobutanoate => (S)-2-Aceto-2-hydroxybutanoate. Pyruvate + 2-Oxobutanoate <=> (S)-2-Aceto-2-hydroxybutanoate + CO2 (R08648, EC 2.2.1.6). Catalysed by acetolactate synthase I/II/III large subunit: I607_02490, I607_17695; acetolactate synthase I/III small subunit: I607_02495.
(7) (S)-2-Aceto-2-hydroxybutanoate <=> (R)-3-Hydroxy-3-methyl-2-oxopentanoate (R05069, EC 1.1.1.86). Catalysed by ketol-acid reductoisomerase: I607_18825.
(8) (R)-3-Hydroxy-3-methyl-2-oxopentanoate <=> (R)-2,3-Dihydroxy-3-methylpentanoate. (R)-2,3-Dihydroxy-3-methylpentanoate + NADP+ <=> (R)-3-Hydroxy-3-methyl-2-oxopentanoate + NADPH + H+ (R05068, EC 1.1.1.86). Catalysed by ketol-acid reductoisomerase: I607_18825.
(9) (R)-2,3-Dihydroxy-3-methylpentanoate => (S)-3-Methyl-2-oxopentanoic acid. (R)-2,3-Dihydroxy-3-methylpentanoate <=> (S)-3-Methyl-2-oxopentanoic acid + H2O (R05070, EC 4.2.1.9). Catalysed by dihydroxy-acid dehydratase: I607_18800.
(10) (S)-3-Methyl-2-oxopentanoic acid => L-Isoleucine. L-Isoleucine + 2-Oxoglutarate <=> (S)-3-Methyl-2-oxopentanoic acid + L-Glutamate (R02199, EC 2.6.1.42). Catalysed by branched-chain amino acid aminotransferase: I607_01945.

[Leucine biosynthesis, 2-oxoisovalerate => 2-oxoisocaproate (module M00432, complete in this genome)]
(1) 3-Methyl-2-oxobutanoic acid + Acetyl-CoA => alpha-Isopropylmalate. alpha-Isopropylmalate + CoA <=> Acetyl-CoA + 3-Methyl-2-oxobutanoic acid + H2O (R01213, EC 2.3.3.13). Catalysed by 2-isopropylmalate synthase: I607_04335.
(2) alpha-Isopropylmalate <=> (2R,3S)-3-Isopropylmalate. alpha-Isopropylmalate <=> 2-Isopropylmaleate + H2O (R03968, EC 4.2.1.33). Catalysed by 3-isopropylmalate/(R)-2-methylmalate dehydratase large subunit: I607_04325; 3-isopropylmalate/(R)-2-methylmalate dehydratase small subunit: leuD (I607_04320). Then: (2R,3S)-3-Isopropylmalate <=> 2-Isopropylmaleate + H2O (R04001, EC 4.2.1.33). Catalysed by 3-isopropylmalate/(R)-2-methylmalate dehydratase large subunit: I607_04325; 3-isopropylmalate/(R)-2-methylmalate dehydratase small subunit: leuD.
(3) (2R,3S)-3-Isopropylmalate => 4-Methyl-2-oxopentanoate. (2R,3S)-3-Isopropylmalate + NAD+ <=> (2S)-2-Isopropyl-3-oxosuccinate + NADH + H+ (R04426, EC 1.1.1.85). Catalysed by 3-isopropylmalate dehydrogenase: I607_04330. Then: 4-Methyl-2-oxopentanoate + CO2 <=> (2S)-2-Isopropyl-3-oxosuccinate (R01652). Non-enzymatic.

[Isoleucine biosynthesis, pyruvate => 2-oxobutanoate (module M00535, partly present)]
(1) Pyruvate => (R)-2-Methylmalate. Reaction R07399. No gene is listed for this step.
(2) (R)-2-Methylmalate => 2-Methylmaleate. (R)-2-Methylmalate <=> 2-Methylmaleate + H2O (R03896, EC 4.2.1.35). Catalysed by 3-isopropylmalate/(R)-2-methylmalate dehydratase large subunit: I607_04325; 3-isopropylmalate/(R)-2-methylmalate dehydratase small subunit: leuD.
(3) 2-Methylmaleate => D-erythro-3-Methylmalate. 2-Methylmaleate + H2O <=> D-erythro-3-Methylmalate (R03898, EC 4.2.1.35). Catalysed by 3-isopropylmalate/(R)-2-methylmalate dehydratase large subunit: I607_04325; 3-isopropylmalate/(R)-2-methylmalate dehydratase small subunit: leuD.
(4) D-erythro-3-Methylmalate => 2-Oxobutanoate. 2-Oxobutanoate + CO2 + NADH + H+ <=> D-erythro-3-Methylmalate + NAD+ (R00994, EC 1.1.1.85). Catalysed by 3-isopropylmalate dehydrogenase: I607_04330.

[Further reactions]
  L-Threonine => 2-Oxobutanoate. L-Threonine <=> 2-Oxobutanoate + Ammonia (R00996, EC 4.3.1.19). Catalysed by threonine dehydratase: I607_16225, I607_18795.
  3-Methyl-2-oxobutanoic acid <=> L-Valine. L-Valine + Pyruvate <=> 3-Methyl-2-oxobutanoic acid + L-Alanine (R01215, EC 2.6.1.66). Catalysed by alanine-synthesizing transaminase: I607_10970.
  3-Methyl-2-oxobutanoic acid => L-Valine. L-Valine + H2O + NAD+ <=> 3-Methyl-2-oxobutanoic acid + Ammonia + NADH + H+ (R01434, EC 1.4.1.9). Catalysed by leucine dehydrogenase: I607_05355.
  (S)-3-Methyl-2-oxopentanoic acid => L-Isoleucine. L-Isoleucine + NAD+ + H2O <=> (S)-3-Methyl-2-oxopentanoic acid + Ammonia + NADH + H+ (R02196, EC 1.4.1.9). Catalysed by leucine dehydrogenase: I607_05355.
  L-Leucine <=> 4-Methyl-2-oxopentanoate. L-Leucine + H2O + NAD+ <=> 4-Methyl-2-oxopentanoate + Ammonia + NADH + H+ (R01088, EC 1.4.1.9). Catalysed by leucine dehydrogenase: I607_05355.
  L-Leucine <=> 4-Methyl-2-oxopentanoate. L-Leucine + 2-Oxoglutarate <=> 4-Methyl-2-oxopentanoate + L-Glutamate (R01090, EC 2.6.1.42). Catalysed by branched-chain amino acid aminotransferase: I607_01945.

[Modules complete in this genome]
  Valine/isoleucine biosynthesis, pyruvate => valine / 2-oxobutanoate => isoleucine (M00019)
  Isoleucine biosynthesis, threonine => 2-oxobutanoate => isoleucine (M00570)
  Leucine biosynthesis, 2-oxoisovalerate => 2-oxoisocaproate (M00432)
